One subsystem of CL_bin_1_pep (JianfengLiu1/Biohydrogen_GEMs_iMeta), a genome-scale metabolic model of an organism or community that the file does not name: 11 reactions and 11 genes.
The model file names no subsystems; reactions are grouped by the subsystem or pathway that their identifiers have in BiGG, VMH, KEGG or MetaCyc, so a group may be only a fragment of its pathway.

reaction | equation | compartment | EC | gene rule | PMID
Formimidoyltransferase cyclodeaminase | N-Formimidoyl-L-glutamate + 5,6,7,8-Tetrahydrofolate -> 5-Formiminotetrahydrofolate + L-Glutamate | cytosol | 2.1.2.5, 4.3.1.4 | CL_bin_1_GM000476 | -
Histidinol-phosphate transaminase | L-Glutamate + 3-(Imidazol-4-yl)-2-oxopropyl phosphate -> 2-Oxoglutarate + L-Histidinol phosphate | cytosol | 2.6.1.9 | CL_bin_1_GM002470 | -
Histidinol-phosphatase | H2O + L-Histidinol phosphate -> L-Histidinol + Phosphate | cytosol | 3.1.3.15 | CL_bin_1_GM001027 | -
Histidinol dehydrogenase | H2O + L-Histidinol + 2 Nicotinamide adenine dinucleotide -> 3 H+ + L-Histidine + 2 Nicotinamide adenine dinucleotide - reduced | cytosol | 1.1.1.23 | CL_bin_1_GM002471 | -
Phosphoribosylpyrophosphate synthetase | ATP + Alpha-D-Ribose 5-phosphate <-> AMP + H+ + 5-Phospho-alpha-D-ribose 1-diphosphate | cytosol | 2.7.6.1 | CL_bin_1_GM002151 | -
ATP phosphoribosyltransferase | ATP + 5-Phospho-alpha-D-ribose 1-diphosphate -> Diphosphate + 1-(5-Phosphoribosyl)-ATP | cytosol | 2.4.2.17 | CL_bin_1_GM002345 | -
Phosphoribosyl-ATP pyrophosphatase | H2O + 1-(5-Phosphoribosyl)-ATP -> H+ + Diphosphate + 1-(5-Phosphoribosyl)-AMP | cytosol | 3.6.1.31 | CL_bin_1_GM000822 or CL_bin_1_GM001437 or CL_bin_1_GM002471 | -
Phosphoribosyl-AMP cyclohydrolase | H2O + 1-(5-Phosphoribosyl)-AMP -> 1-(5-Phosphoribosyl)-5-[(5-phosphoribosylamino)methylideneamino]imidazole-4-carboxamide | cytosol | 3.5.4.19 | CL_bin_1_GM000822 or CL_bin_1_GM002471 | -
1-(5-phosphoribosyl)-5-[(5-phosphoribosylamino)methylideneamino)imidazole-4-carboxamide isomerase | 1-(5-Phosphoribosyl)-5-[(5-phosphoribosylamino)methylideneamino]imidazole-4-carboxamide <-> 5-[(5-phospho-1-deoxyribulos-1-ylamino)methylideneamino]-1-(5-phosphoribosyl)imidazole-4-carboxamide | cytosol | 5.3.1.16 | CL_bin_1_GM000239 | -
Imidazole-glycerol-3-phosphate synthase | L-Glutamine + 5-[(5-phospho-1-deoxyribulos-1-ylamino)methylideneamino]-1-(5-phosphoribosyl)imidazole-4-carboxamide -> 5-Amino-1-(5-Phospho-D-ribosyl)imidazole-4-carboxamide + D-erythro-1-(Imidazol-4-yl)glycerol 3-phosphate + L-Glutamate + H+ | cytosol | 2.4.2.-, 4.1.3.- | CL_bin_1_GM000185 or CL_bin_1_GM002098 | -
Imidazoleglycerol-phosphate dehydratase | D-erythro-1-(Imidazol-4-yl)glycerol 3-phosphate -> H2O + 3-(Imidazol-4-yl)-2-oxopropyl phosphate | cytosol | 4.2.1.19 | CL_bin_1_GM001027 | -

Genes: CL_bin_1_GM002345, CL_bin_1_GM000476, CL_bin_1_GM002471, CL_bin_1_GM001027, CL_bin_1_GM002470, CL_bin_1_GM000185, CL_bin_1_GM002098, CL_bin_1_GM000822, CL_bin_1_GM001437, CL_bin_1_GM000239, CL_bin_1_GM002151

Subsystem: Histidine metabolism